One subsystem of bin59.mdl (vicru93/Community-scale-metabolic-modelling-in-AD), a genome-scale metabolic model of an organism or community that the file does not name: 4 reactions and 1 gene.
The model file names no subsystems; reactions are grouped by the subsystem or pathway that their identifiers have in BiGG, VMH, KEGG or MetaCyc, so a group may be only a fragment of its pathway.

1. Potassium uptake, EC 1.A.1.-.-
   K+ [extracellular space] <-> K+ [cytosol]
   Genes: bin59.fa_assembly.RAST.CDS.1233

2. h2s transport (periplasm)
   H2S [cytosol] <-> H2S [extracellular space]

3. sulfite transport via diffusion (extracellular to periplasm)
   Sulfite [cytosol] <-> Sulfite [extracellular space]

4. thiosulfate transport via diffusion (extracellular to periplasm)
   H2S2O3 [cytosol] <-> H2S2O3 [extracellular space]

Subsystem: Transport, Outer Membrane Porin